Fatty acid activation in Halomonas
Subsystem of HalomonasmodelV3 (EnuhBlaise/Halomonas-elongata-Genome-Scale-Model), a genome-scale metabolic model of Halomonas. It holds 3 reactions and 2 genes.
The model file names no subsystems; reactions are grouped by the subsystem or pathway that their identifiers have in BiGG, VMH, KEGG or MetaCyc, so a group may be only a fragment of its pathway.

1. Fatty acid  CoA ligase  hexadecanoate (FACOAL160), EC 6.2.1.3
   ATP + CoA + Hexadecanoate (n-C16:0) => AMP + Palmitoyl-CoA (n-C16:0CoA) + Diphosphate  (cytosol)
   Genes: fig_2745_489_peg_154 or fig_2745_489_peg_2213

2. Fatty acid  CoA ligase  hexadecenoate (FACOAL161)
   ATP + CoA + Hexadecenoate (n-C16:1) => AMP + Hexadecenoyl-CoA (n-C16:1CoA) + Diphosphate  (cytosol)
   Genes: fig_2745_489_peg_154 or fig_2745_489_peg_2213

3. Fatty acid  CoA ligase  octadecenoate (FACOAL181)
   ATP + CoA + Octadecenoate (n-C18:1) => AMP + Octadecenoyl-CoA (n-C18:1CoA) + Diphosphate  (cytosol)
   Genes: fig_2745_489_peg_154 or fig_2745_489_peg_2213

Genes: fig_2745_489_peg_154, fig_2745_489_peg_2213